filtered-Reactions.tbl (DriesClose/Validation-PaRMMoSaHN): alpha-tomatine degradation
Organism: an organism or community that the file does not name
15 reactions and 8 genes.

1. cellobiose glucohydrolase, EC 3.2.1.21
   H2O + CELB -> 2 beta-D-Glucose  (cytosol)
   Genes: EABAIN_01065 or EABAIN_02290 or EABAIN_04415 or EABAIN_07255 or EABAIN_07515 or EABAIN_07675 or EABAIN_09015 or EABAIN_12540

2. cellobiose glucohydrolase, EC 3.2.1.21
   H2O + CELB -> 2 D-Glucose  (cytosol)
   Genes: EABAIN_01065 or EABAIN_02290 or EABAIN_04415 or EABAIN_07255 or EABAIN_07515 or EABAIN_07675 or EABAIN_09015 or EABAIN_12540

3. beta-glucosidase (methyl-alpha-D-glucoside), EC 3.2.1.21
   H2O + alpha-Methyl-D-glucoside <-> D-Glucose + Methanol  (cytosol)
   Genes: EABAIN_01065 or EABAIN_02290 or EABAIN_04415 or EABAIN_07255 or EABAIN_07515 or EABAIN_07675 or EABAIN_09015 or EABAIN_12540

4. beta-glucosidase, EC 3.2.1.21
   H2O + beta-Methylglucoside <-> D-Glucose + Methanol  (cytosol)
   Genes: EABAIN_01065 or EABAIN_02290 or EABAIN_04415 or EABAIN_07255 or EABAIN_07515 or EABAIN_07675 or EABAIN_09015 or EABAIN_12540

5. beta-D-Glucosyl-2-coumarinate glucohydrolase, EC 3.2.1.21
   H2O + beta-D-Glucosyl-2-coumarinate -> D-Glucose + 2-Coumarinate  (cytosol)
   Genes: EABAIN_01065 or EABAIN_02290 or EABAIN_04415 or EABAIN_07255 or EABAIN_07515 or EABAIN_07675 or EABAIN_09015 or EABAIN_12540

6. D-Glucoside glucohydrolase, EC 3.2.1.21
   H2O + D-Glucoside -> D-Glucose + ROH  (cytosol)
   Genes: EABAIN_01065 or EABAIN_02290 or EABAIN_04415 or EABAIN_07255 or EABAIN_07515 or EABAIN_07675 or EABAIN_09015 or EABAIN_12540

7. Cyanoglycoside glucohydrolase, EC 3.2.1.21
   H2O + Cyanoglycoside -> D-Glucose + Cyanohydrin  (cytosol)
   Genes: EABAIN_01065 or EABAIN_02290 or EABAIN_04415 or EABAIN_07255 or EABAIN_07515 or EABAIN_07675 or EABAIN_09015 or EABAIN_12540

8. cellobiose glucohydrolase, EC 3.2.1.21
   H2O + beta-Cellobiose -> 2 beta-D-Glucose  (cytosol)
   Genes: EABAIN_01065 or EABAIN_02290 or EABAIN_04415 or EABAIN_07255 or EABAIN_07515 or EABAIN_07675 or EABAIN_09015 or EABAIN_12540

9. cellobiose glucohydrolase, EC 3.2.1.21
   H2O + alpha-Cellobiose -> 2 ALPHA-D-GLUCOSE  (cytosol)
   Genes: EABAIN_01065 or EABAIN_02290 or EABAIN_04415 or EABAIN_07255 or EABAIN_07515 or EABAIN_07675 or EABAIN_09015 or EABAIN_12540

10. Cyanoglycoside glucohydrolase, EC 3.2.1.21
   H2O + Cyanoglycoside -> beta-D-Glucose + Cyanohydrin  (cytosol)
   Genes: EABAIN_01065 or EABAIN_02290 or EABAIN_04415 or EABAIN_07255 or EABAIN_07515 or EABAIN_07675 or EABAIN_09015 or EABAIN_12540

11. Cyanoglycoside glucohydrolase, EC 3.2.1.21
   H2O + Cyanoglycoside -> Cyanohydrin + ALPHA-D-GLUCOSE  (cytosol)
   Genes: EABAIN_01065 or EABAIN_02290 or EABAIN_04415 or EABAIN_07255 or EABAIN_07515 or EABAIN_07675 or EABAIN_09015 or EABAIN_12540

12. beta-D-Glucosyl-2-coumarinate glucohydrolase, EC 3.2.1.21
   H2O + beta-D-Glucosyl-2-coumarinate -> beta-D-Glucose + 2-Coumarinate  (cytosol)
   Genes: EABAIN_01065 or EABAIN_02290 or EABAIN_04415 or EABAIN_07255 or EABAIN_07515 or EABAIN_07675 or EABAIN_09015 or EABAIN_12540

13. beta-D-Glucosyl-2-coumarinate glucohydrolase, EC 3.2.1.21
   H2O + beta-D-Glucosyl-2-coumarinate -> 2-Coumarinate + ALPHA-D-GLUCOSE  (cytosol)
   Genes: EABAIN_01065 or EABAIN_02290 or EABAIN_04415 or EABAIN_07255 or EABAIN_07515 or EABAIN_07675 or EABAIN_09015 or EABAIN_12540

14. 1,4-beta-D-Glucan glucohydrolase, EC 3.2.1.21
   H2O + Cellulose -> beta-D-Glucose  (cytosol)
   Genes: EABAIN_01065 or EABAIN_02290 or EABAIN_04415 or EABAIN_07255 or EABAIN_07515 or EABAIN_07675 or EABAIN_09015 or EABAIN_12540

15. Extracellular cellulose degradation, EC 3.2.1.21
   499 H2O + Cellulose-e0 -> 500 D-Glucose  (extracellular space)
   Genes: EABAIN_01065 or EABAIN_02290 or EABAIN_04415 or EABAIN_07255 or EABAIN_07515 or EABAIN_07675 or EABAIN_09015 or EABAIN_12540

Genes: EABAIN_01065, EABAIN_02290, EABAIN_04415, EABAIN_07255, EABAIN_07515, EABAIN_07675, EABAIN_09015, EABAIN_12540